AGORA2 Shigella flexneri CCH060: Glycolysis/gluconeogenesis
Organism: Shigella flexneri CCH060
31 reactions and 39 genes.

1. 6-phospho-beta-glucosidase, EC 3.2.1.86
   H2O + Salicin 6-phosphate -> 2-(Hydroxymethyl)phenol + D-Glucose 6-phosphate  (cytosol)
   Genes: BE85_RS17930 or BE85_RS06330

2. alpha-D-Glucose 6-phosphate ketol-isomerase, EC 5.3.1.9
   D-Glucose 6-phosphate <-> beta-D-glucose 6-phosphate  (cytosol)
   Genes: BE85_RS05125

3. beta-D-Glucose 6-phosphate ketol-isomerase, EC 5.3.1.9
   beta-D-glucose 6-phosphate <-> D-Fructose 6-phosphate  (cytosol)
   Genes: BE85_RS05125

4. Phosphofructokinase, EC 2.7.1.11
   ATP + D-Fructose 6-phosphate -> ADP + D-Fructose 1,6-bisphosphate + H+  (cytosol)
   Genes: 754091.3.1760_23.peg or 754091.3.4171_22.peg

5. Fructose-Bisphosphate Aldolase, EC 4.1.2.13
   D-Fructose 1,6-bisphosphate <-> Dihydroxyacetone phosphate + Glyceraldehyde 3-phosphate  (cytosol)
   Genes: 754091.3.2449_4.peg or 754091.3.3673_5.peg

6. Triose-Phosphate Isomerase, EC 5.3.1.1
   Dihydroxyacetone phosphate <-> Glyceraldehyde 3-phosphate  (cytosol)
   Genes: 754091.3.4168_45.peg

7. Glyceraldehyde-3-Phosphate Dehydrogenase, EC 1.2.1.12, 1.2.1.59
   Glyceraldehyde 3-phosphate + NAD+ + phosphate <-> 3-Phospho-D-glyceroyl phosphate + H+ + NADH  (cytosol)
   Genes: 754091.3.1700_11.peg or 754091.3.1701_11.peg or 754091.3.792_11.peg or 754091.3.795_11.peg

8. Acylphosphatase, EC 3.6.1.7
   3-Phospho-D-glyceroyl phosphate + H2O -> 3-Phospho-D-glycerate + H+ + phosphate  (cytosol)
   Genes: BE85_RS10455

9. Phosphoglycerate Kinase, EC 2.7.2.3
   3-Phospho-D-glycerate + ATP <-> 3-Phospho-D-glyceroyl phosphate + ADP  (cytosol)
   Genes: 754091.3.3672_30.peg

10. Phosphoglycerate Mutase, EC 5.4.2.1, 5.4.2.11, 5.4.2.12
   D-Glycerate 2-phosphate <-> 3-Phospho-D-glycerate  (cytosol)
   Genes: 754091.3.4496_34.peg or 754091.3.5181_33.peg or 754091.3.641_33.peg

11. Fructose-Bisphosphatase, EC 3.1.3.11
   D-Fructose 1,6-bisphosphate + H2O -> D-Fructose 6-phosphate + phosphate  (cytosol)
   Genes: 754091.3.3663_10.peg or 754091.3.4162_10.peg or 754091.3.4908_8.peg

12. Glucose-6-Phosphate Isomerase, EC 5.3.1.9
   D-Glucose 6-phosphate <-> D-Fructose 6-phosphate  (cytosol)
   Genes: 754091.3.3972_27.peg

13. Phosphoglucomutase, EC 5.4.2.2, 5.4.2.5, 5.4.2.8
   D-Glucose 1-phosphate <-> D-Glucose 6-phosphate  (cytosol)
   Genes: BE85_RS18530

14. Salicin 6 phosphate glucohydrolase, EC 3.2.1.86
   H2O + Salicin 6-phosphate -> 2-(Hydroxymethyl)phenol + beta-D-glucose 6-phosphate  (cytosol)
   Genes: BE85_RS07560 or (BE85_RS06330 or BE85_RS17930)

15. Arbutin 6-phosphate glucohydrolase, EC 3.2.1.86
   Arbutin 6-phosphate + H2O -> D-Glucose 6-phosphate + Hydroquinone  (cytosol)
   Genes: BE85_RS06330 or BE85_RS17930

16. Arbutin 6-phosphate glucohydrolase, EC 3.2.1.86
   Arbutin 6-phosphate + H2O -> beta-D-glucose 6-phosphate + Hydroquinone  (cytosol)
   Genes: BE85_RS07560 or (BE85_RS06330 or BE85_RS17930)

17. Acetyl Coenzyme A Synthetase, EC 6.2.1.1
   Acetate + ATP + CoA -> Acetyl-CoA + AMP + Diphosphate  (cytosol)

18. pyruvate dehydrogenase (dihydrolipoamide) reversible, EC 2.3.1.12
   S-Acetyldihydrolipoamide + CoA <-> Acetyl-CoA + dihydrolipoamide  (cytosol)
   Genes: BE85_RS20710

19. pyruvate dehydrogenase (dihydrolipoamide dehydrogenase), EC 1.8.1.4
   dihydrolipoamide + NAD+ -> H+ + lipoamide + NADH  (cytosol)
   Genes: BE85_RS20705 or BE85_RS20705

20. alcohol dehydrogenase (ethanol), EC 1.1.1.1, 1.1.1.71
   Ethanol + NAD+ <-> Acetaldehyde + H+ + NADH  (cytosol)
   Genes: BE85_RS15755 or BE85_RS02660 or BE85_RS01315

21. 6-phospho-beta-glucosidase, EC 3.2.1.86
   6-Phospho-beta-D-glucosyl-(1,4)-D-glucose + H2O -> D-Glucose 6-phosphate + D-glucose  (cytosol)
   Genes: BE85_RS17930 or BE85_RS06330

22. aldose 1-epimerase (glucose), reversible, EC 5.1.3.3
   beta D-glucose <-> D-glucose  (cytosol)
   Genes: BE85_RS18815 or BE85_RS04095

23. Hexokinase (D-Glucose:ATP), EC 2.7.1.1, 2.7.1.2
   ATP + D-glucose -> ADP + D-Glucose 6-phosphate + H+  (cytosol)
   Genes: BE85_RS09480

24. Enolase, EC 4.2.1.11
   D-Glycerate 2-phosphate <-> H2O + Phosphoenolpyruvate  (cytosol)
   Genes: 754091.3.3572_3.peg

25. Pyruvate Kinase, EC 2.7.1.40
   ADP + H+ + Phosphoenolpyruvate -> ATP + Pyruvate  (cytosol)
   Genes: 754091.3.2034_36.peg or 754091.3.2098_36.peg

26. L-Lactate Dehydrogenase, EC 1.1.1.27
   L-lactate + NAD+ <-> H+ + NADH + Pyruvate  (cytosol)
   Genes: BE85_RS02780

27. phosphoenolpyruvate synthase, EC 2.7.9.2
   ATP + H2O + Pyruvate -> AMP + 2 H+ + Phosphoenolpyruvate + phosphate  (cytosol)
   Genes: BE85_RS13045

28. fructose-1-phosphate kinase, EC 2.7.1.56
   ATP + D-Fructose 1-phosphate -> ADP + D-Fructose 1,6-bisphosphate + H+  (cytosol)
   Genes: BE85_RS10875 and unknown gene

29. glucose-1-phosphate adenylyltransferase, EC 2.7.7.27
   ATP + D-Glucose 1-phosphate + H+ -> ADP alpha-D-glucoside(2-) + Diphosphate  (cytosol)
   Genes: unknown gene and BE85_RS01920

30. ATPD-glucose 6-phosphotransferase, EC 2.7.1.1
   ATP + beta D-glucose -> ADP + beta-D-glucose 6-phosphate + H+  (cytosol)
   Genes: BE85_RS09480

31. Phosphofructokinase, EC 2.7.1.11
   ATP + D-Tagatose 6-phosphate -> ADP + H+ + D-Tagatose 1,6-biphosphate  (cytosol)
   Genes: (unknown gene and BE85_RS10875) or BE85_RS04270

Genes: BE85_RS17930, BE85_RS06330, BE85_RS07560, BE85_RS10455, BE85_RS15755, BE85_RS02660, BE85_RS01315, 754091.3.3572_3.peg, 754091.3.2449_4.peg, 754091.3.3673_5.peg, 754091.3.3663_10.peg, 754091.3.4162_10.peg, 754091.3.4908_8.peg, BE85_RS10875, BE85_RS05125, BE85_RS18815, BE85_RS04095, 754091.3.1700_11.peg, 754091.3.1701_11.peg, 754091.3.792_11.peg, 754091.3.795_11.peg, BE85_RS01920, BE85_RS09480, BE85_RS02780, BE85_RS20710, BE85_RS20705, 754091.3.1760_23.peg, 754091.3.4171_22.peg, BE85_RS04270, 754091.3.3972_27.peg, 754091.3.3672_30.peg, 754091.3.4496_34.peg, 754091.3.5181_33.peg, 754091.3.641_33.peg, BE85_RS18530, BE85_RS13045, 754091.3.2034_36.peg, 754091.3.2098_36.peg, 754091.3.4168_45.peg